# Lipoic acid metabolism - Pseudomonas sp. UW4
KEGG pathway ppuu00785
Organism: Pseudomonas sp. UW4 (Prokaryotes > Bacteria > other Gammaproteobacteria > Pseudomonas)
The steps and any description are KEGG's general ones. This genome's genes are matched to them by orthology.
Class: Metabolism > Metabolism of cofactors and vitamins

[Pyruvate oxidation, pyruvate => acetyl-CoA (module M00307, complete in this genome)]
Step 1: Pyruvate + Thiamin diphosphate => 2-(alpha-Hydroxyethyl)thiamine diphosphate. Pyruvate + Thiamin diphosphate <=> 2-(alpha-Hydroxyethyl)thiamine diphosphate + CO2 (R00014, EC 1.2.4.1). Catalysed by pyruvate dehydrogenase E1 component: aceE1 (PputUW4_00395), aceE2 (PputUW4_04151).
Step 2: 2-(alpha-Hydroxyethyl)thiamine diphosphate + Enzyme N6-(lipoyl)lysine <=> [Dihydrolipoyllysine-residue acetyltransferase] S-acetyldihydrolipoyllysine + Thiamin diphosphate (R03270, EC 1.2.4.1). Catalysed by pyruvate dehydrogenase E1 component: aceE1, aceE2.
Step 3: [Dihydrolipoyllysine-residue acetyltransferase] S-acetyldihydrolipoyllysine => Acetyl-CoA + Enzyme N6-(dihydrolipoyl)lysine. Acetyl-CoA + Enzyme N6-(dihydrolipoyl)lysine <=> CoA + [Dihydrolipoyllysine-residue acetyltransferase] S-acetyldihydrolipoyllysine (R02569, EC 2.3.1.12). Catalysed by pyruvate dehydrogenase E2 component (dihydrolipoyllysine-residue acetyltransferase): aceF1 (PputUW4_00394), aceF2 (PputUW4_04150).
  Alternative to steps 1-3: Pyruvate => Acetyl-CoA. Pyruvate + CoA + NAD+ <=> Acetyl-CoA + CO2 + NADH + H+ (R00209, EC 1.2.1.104). Catalysed by pyruvate dehydrogenase E1 component: aceE1, aceE2; dihydrolipoyl dehydrogenase: lpdA1 (PputUW4_02965), lpdA3 (PputUW4_05411), lpdA2 (PputUW4_03799); pyruvate dehydrogenase E2 component (dihydrolipoyllysine-residue acetyltransferase): aceF1, aceF2.
Step 4: Enzyme N6-(dihydrolipoyl)lysine <=> Enzyme N6-(lipoyl)lysine. Enzyme N6-(dihydrolipoyl)lysine + NAD+ <=> Enzyme N6-(lipoyl)lysine + NADH + H+ (R07618, EC 1.8.1.4). Catalysed by dihydrolipoyl dehydrogenase: lpdA1, lpdA3, lpdA2.

[Lipoic acid biosynthesis, plants and bacteria, octanoyl-ACP => dihydrolipoyl-E2/H (module M00881, complete in this genome)]
Step 1: Octanoyl-[acp] => [Lipoyl-carrier protein E2]-N6-octanoyl-L-lysine. Octanoyl-[acp] + Lipoyl-carrier protein E2 <=> [Lipoyl-carrier protein E2]-N6-octanoyl-L-lysine + Acyl-carrier protein (R12427, EC 2.3.1.181). Catalysed by lipoyl(octanoyl) transferase: lipB (PputUW4_04777).
Step 2: [Lipoyl-carrier protein E2]-N6-octanoyl-L-lysine => Enzyme N6-(dihydrolipoyl)lysine. [Lipoyl-carrier protein E2]-N6-octanoyl-L-lysine + [Fe-S] cluster scaffold protein carrying a [4Fe-4S]2+ cluster + 2 S-Adenosyl-L-methionine + 2 Reduced [2Fe-2S] ferredoxin + 8 H+ <=> Enzyme N6-(dihydrolipoyl)lysine + [Fe-S] cluster scaffold protein + 2 Hydrogen sulfide + 4 Fe2+ + 2 L-Methionine + 2 5'-Deoxyadenosine + 2 Oxidized [2Fe-2S] ferredoxin (R12423, EC 2.8.1.8). Catalysed by lipoyl synthase: lis1 (PputUW4_01862), lis2 (PputUW4_04776).
Step 3: From the substrate of step 1: Octanoyl-[acp] => [Glycine cleavage system H]-N6-octanoyl-L-lysine. Octanoyl-[acp] + Glycine cleavage system H <=> [Glycine cleavage system H]-N6-octanoyl-L-lysine + Acyl-carrier protein (R12428, EC 2.3.1.181). Catalysed by lipoyl(octanoyl) transferase: lipB.
Step 4: [Glycine cleavage system H]-N6-octanoyl-L-lysine => Dihydrolipoylprotein. [Glycine cleavage system H]-N6-octanoyl-L-lysine + [Fe-S] cluster scaffold protein carrying a [4Fe-4S]2+ cluster + 2 S-Adenosyl-L-methionine + 2 Reduced [2Fe-2S] ferredoxin + 8 H+ <=> Dihydrolipoylprotein + [Fe-S] cluster scaffold protein + 2 Hydrogen sulfide + 4 Fe2+ + 2 L-Methionine + 2 5'-Deoxyadenosine + 2 Oxidized [2Fe-2S] ferredoxin (R12424, EC 2.8.1.8). Catalysed by lipoyl synthase: lis1, lis2.

[Glycine cleavage system (module M00621, complete in this genome)]
Step 1: Glycine + Lipoylprotein <=> [Protein]-S8-aminomethyldihydrolipoyllysine + CO2 (R03425, EC 1.4.4.2). Catalysed by glycine cleavage system P protein (glycine dehydrogenase): gcvP2 (PputUW4_05228), gcvP1 (PputUW4_04281).
Step 2: [Protein]-S8-aminomethyldihydrolipoyllysine + Tetrahydrofolate <=> Dihydrolipoylprotein + 5,10-Methylenetetrahydrofolate + Ammonia (R04125, EC 2.1.2.10). Catalysed by glycine cleavage system T protein (aminomethyltransferase): gcvT2 (PputUW4_05230), gcvT1 (PputUW4_04283).
Step 3: Dihydrolipoylprotein <=> Lipoylprotein. Dihydrolipoylprotein + NAD+ <=> Lipoylprotein + NADH + H+ (R03815, EC 1.8.1.4). Catalysed by dihydrolipoyl dehydrogenase: lpdA1, lpdA3, lpdA2.
Step 4: From the substrate of step 2: Glycine + Tetrahydrofolate => Ammonia + 5,10-Methylenetetrahydrofolate. Glycine + Tetrahydrofolate + NAD+ <=> 5,10-Methylenetetrahydrofolate + Ammonia + CO2 + NADH + H+ (R01221, EC 1.4.1.27). Catalysed by glycine cleavage system P protein (glycine dehydrogenase): gcvP2, gcvP1; dihydrolipoyl dehydrogenase: lpdA1, lpdA3, lpdA2; glycine cleavage system T protein (aminomethyltransferase): gcvT2, gcvT1; glycine cleavage system H protein: gcvH3 (PputUW4_05229), gcvH1 (PputUW4_01864), gcvH2 (PputUW4_04280).

[Further reactions]
  Links Enzyme N6-(dihydrolipoyl)lysine + 2-Methylpropanoyl-CoA and [Dihydrolipoyllysine-residue (2-methylpropanoyl)transferase] S-(2-methylpropanoyl)dihydrolipoyllysine. 2-Methylpropanoyl-CoA + Enzyme N6-(dihydrolipoyl)lysine <=> CoA + [Dihydrolipoyllysine-residue (2-methylpropanoyl)transferase] S-(2-methylpropanoyl)dihydrolipoyllysine (R02662, EC 2.3.1.168). Catalysed by 2-oxoisovalerate dehydrogenase E2 component (dihydrolipoyl transacylase): bkdB (PputUW4_02964).
  Links Enzyme N6-(dihydrolipoyl)lysine + (S)-2-Methylbutanoyl-CoA and [Dihydrolipoyllysine-residue (2-methylpropanoyl)transferase] S-(2-methylbutanoyl)dihydrolipoyllysine. (S)-2-Methylbutanoyl-CoA + Enzyme N6-(dihydrolipoyl)lysine <=> CoA + [Dihydrolipoyllysine-residue (2-methylpropanoyl)transferase] S-(2-methylbutanoyl)dihydrolipoyllysine (R03174, EC 2.3.1.168). Catalysed by 2-oxoisovalerate dehydrogenase E2 component (dihydrolipoyl transacylase): bkdB.
  Links Enzyme N6-(dihydrolipoyl)lysine + 3-Methylbutanoyl-CoA and [Dihydrolipoyllysine-residue (2-methylpropanoyl)transferase] S-(3-methylbutanoyl)dihydrolipoyllysine. 3-Methylbutanoyl-CoA + Enzyme N6-(dihydrolipoyl)lysine <=> CoA + [Dihydrolipoyllysine-residue (2-methylpropanoyl)transferase] S-(3-methylbutanoyl)dihydrolipoyllysine (R04097, EC 2.3.1.168). Catalysed by 2-oxoisovalerate dehydrogenase E2 component (dihydrolipoyl transacylase): bkdB.
  2-Oxoglutarate + Thiamin diphosphate => 3-Carboxy-1-hydroxypropyl-ThPP. 2-Oxoglutarate + Thiamin diphosphate <=> 3-Carboxy-1-hydroxypropyl-ThPP + CO2 (R00621, EC 1.2.4.2). Catalysed by 2-oxoglutarate dehydrogenase E1 component: sucA (PputUW4_03801).
  3-Carboxy-1-hydroxypropyl-ThPP + Enzyme N6-(lipoyl)lysine <=> [Dihydrolipoyllysine-residue succinyltransferase] S-succinyldihydrolipoyllysine + Thiamin diphosphate (R03316, EC 1.2.4.2). Catalysed by 2-oxoglutarate dehydrogenase E1 component: sucA.
  Links Thiamin diphosphate + 3-Methyl-2-oxobutanoic acid and 2-Methyl-1-hydroxypropyl-ThPP. 3-Methyl-2-oxobutanoic acid + Thiamin diphosphate <=> 2-Methyl-1-hydroxypropyl-ThPP + CO2 (R07599, EC 1.2.4.4). Catalysed by 2-oxoisovalerate dehydrogenase E1 component subunit alpha: bkdA1 (PputUW4_02962); 2-oxoisovalerate dehydrogenase E1 component subunit beta: bkdA2 (PputUW4_02963).
  Links 2-Methyl-1-hydroxypropyl-ThPP + Enzyme N6-(lipoyl)lysine and Thiamin diphosphate + [Dihydrolipoyllysine-residue (2-methylpropanoyl)transferase] S-(2-methylpropanoyl)dihydrolipoyllysine. 2-Methyl-1-hydroxypropyl-ThPP + Enzyme N6-(lipoyl)lysine <=> [Dihydrolipoyllysine-residue (2-methylpropanoyl)transferase] S-(2-methylpropanoyl)dihydrolipoyllysine + Thiamin diphosphate (R07600, EC 1.2.4.4). Catalysed by 2-oxoisovalerate dehydrogenase E1 component subunit alpha: bkdA1; 2-oxoisovalerate dehydrogenase E1 component subunit beta: bkdA2.
  Links Thiamin diphosphate + 4-Methyl-2-oxopentanoate and 3-Methyl-1-hydroxybutyl-ThPP. 4-Methyl-2-oxopentanoate + Thiamin diphosphate <=> 3-Methyl-1-hydroxybutyl-ThPP + CO2 (R07601, EC 1.2.4.4). Catalysed by 2-oxoisovalerate dehydrogenase E1 component subunit alpha: bkdA1; 2-oxoisovalerate dehydrogenase E1 component subunit beta: bkdA2.
  Links 3-Methyl-1-hydroxybutyl-ThPP + Enzyme N6-(lipoyl)lysine and Thiamin diphosphate + [Dihydrolipoyllysine-residue (2-methylpropanoyl)transferase] S-(3-methylbutanoyl)dihydrolipoyllysine. 3-Methyl-1-hydroxybutyl-ThPP + Enzyme N6-(lipoyl)lysine <=> [Dihydrolipoyllysine-residue (2-methylpropanoyl)transferase] S-(3-methylbutanoyl)dihydrolipoyllysine + Thiamin diphosphate (R07602, EC 1.2.4.4). Catalysed by 2-oxoisovalerate dehydrogenase E1 component subunit alpha: bkdA1; 2-oxoisovalerate dehydrogenase E1 component subunit beta: bkdA2.
  Links Thiamin diphosphate + (S)-3-Methyl-2-oxopentanoic acid and 2-Methyl-1-hydroxybutyl-ThPP. (S)-3-Methyl-2-oxopentanoic acid + Thiamin diphosphate <=> 2-Methyl-1-hydroxybutyl-ThPP + CO2 (R07603, EC 1.2.4.4). Catalysed by 2-oxoisovalerate dehydrogenase E1 component subunit alpha: bkdA1; 2-oxoisovalerate dehydrogenase E1 component subunit beta: bkdA2.
  Links 2-Methyl-1-hydroxybutyl-ThPP + Enzyme N6-(lipoyl)lysine and Thiamin diphosphate + [Dihydrolipoyllysine-residue (2-methylpropanoyl)transferase] S-(2-methylbutanoyl)dihydrolipoyllysine. 2-Methyl-1-hydroxybutyl-ThPP + Enzyme N6-(lipoyl)lysine <=> [Dihydrolipoyllysine-residue (2-methylpropanoyl)transferase] S-(2-methylbutanoyl)dihydrolipoyllysine + Thiamin diphosphate (R07604, EC 1.2.4.4). Catalysed by 2-oxoisovalerate dehydrogenase E1 component subunit alpha: bkdA1; 2-oxoisovalerate dehydrogenase E1 component subunit beta: bkdA2.
  [Dihydrolipoyllysine-residue succinyltransferase] S-glutaryldihydrolipoyllysine => Enzyme N6-(dihydrolipoyl)lysine + Glutaryl-CoA. Glutaryl-CoA + Enzyme N6-(dihydrolipoyl)lysine <=> CoA + [Dihydrolipoyllysine-residue succinyltransferase] S-glutaryldihydrolipoyllysine (R02571, EC 2.3.1.61). Catalysed by 2-oxoglutarate dehydrogenase E2 component (dihydrolipoamide succinyltransferase): sucB (PputUW4_03800).
  [Dihydrolipoyllysine-residue succinyltransferase] S-succinyldihydrolipoyllysine => Succinyl-CoA + Enzyme N6-(dihydrolipoyl)lysine. Succinyl-CoA + Enzyme N6-(dihydrolipoyl)lysine <=> CoA + [Dihydrolipoyllysine-residue succinyltransferase] S-succinyldihydrolipoyllysine (R02570, EC 2.3.1.61). Catalysed by 2-oxoglutarate dehydrogenase E2 component (dihydrolipoamide succinyltransferase): sucB.

[Modules complete in this genome]
  Glycine cleavage system (M00621)
  Pyruvate oxidation, pyruvate => acetyl-CoA (M00307)
  Lipoic acid biosynthesis, plants and bacteria, octanoyl-ACP => dihydrolipoyl-E2/H (M00881)
